# Cardiolipin Biosynthesis CL(a-13:0/i-12:0/i-17:0/i-24:0)[rac] (SMP0553443, PW584793)

Organism: Bos taurus
Category: Metabolite Pathway / Metabolic
Propagated by homology from SMP0375696

## Summary
Cardiolipin (CL) is an important component of the inner mitochondrial membrane where it constitutes about 20% of the total lipid composition. It is essential for the optimal function of numerous enzymes that are involved in mitochondrial energy metabolism (Wikipedia). Cardiolipin biosynthesis occurs mainly in the mitochondria, but there also exists an alternative synthesis route for CDP-diacylglycerol that takes place in the endoplasmic reticulum. This second route may supplement this pathway. All membrane-localized enzymes are coloured dark green in the image. First, dihydroxyacetone phosphate (or glycerone phosphate) from glycolysis is used by the cytosolic enzyme glycerol-3-phosphate dehydrogenase [NAD(+)] to synthesize sn-glycerol 3-phosphate. Second, the mitochondrial outer membrane enzyme glycerol-3-phosphate acyltransferase esterifies an acyl-group to the sn-1 position of sn-glycerol 3-phosphate to form 1-acyl-sn-glycerol 3-phosphate (lysophosphatidic acid or LPA). Third, the enzyme 1-acyl-sn-glycerol-3-phosphate acyltransferase converts LPA into phosphatidic acid (PA or 1,2-diacyl-sn-glycerol 3-phosphate) by esterifying an acyl-group to the sn-2 position of the glycerol backbone. PA is then transferred to the inner mitochondrial membrane to continue cardiolipin synthesis. Fourth, magnesium-dependent phosphatidate cytidylyltransferase catalyzes the conversion of PA into CDP-diacylglycerol. Fifth, CDP-diacylglycerol--glycerol-3-phosphate 3-phosphatidyltransferase synthesizes phosphatidylglycerophosphate (PGP). Sixth, phosphatidylglycerophosphatase and protein-tyrosine phosphatase dephosphorylates PGP to form phosphatidylglycerol (PG). Last, cardiolipin synthase catalyzes the synthesis of cardiolipin by transferring a phosphatidyl group from a second CDP-diacylglycerol to PG. It requires a divalent metal cation cofactor.

## Proteins
Glycerol-3-phosphate dehydrogenase [NAD(+)], cytoplasmic (GPD1, Q5EA88); Glycerol-3-phosphate dehydrogenase [NAD(+)], cytoplasmic (GPD1, Q2HJE6); Phosphatidate cytidylyltransferase 2 (CDS2, A0JNC1); CDP-diacylglycerol--glycerol-3-phosphate 3-phosphatidyltransferase, mitochondrial (PGS1, Q2KJ28); Glycerol-3-phosphate acyltransferase; 1-Acyl-sn-glycerol-3-phosphate acyltransferase epsilon; Phosphatidylglycerophosphatase and protein-tyrosine phosphatase 1; Cardiolipin synthase

## Genes in the diagram
GPAM, AGPAT4, PTPMT1, CRLS1

## Metabolites
Anteisotridecanoyl-CoA; CDP-DG(a-13:0/i-12:0); CDP-DG(i-17:0/i-24:0); Coenzyme A; Cytidine monophosphate; Cytidine triphosphate; Dihydroxyacetone phosphate; Glycerol 3-phosphate; Hydrogen Ion; Isododecanoyl-CoA; LysoPA(a-13:0/0:0); NAD; NADH; PA(a-13:0/i-12:0); PG(16:0/16:0); PGP(a-13:0/i-12:0); Phosphate; Pyrophosphate; Water

## Reactions among these elements
1. Dihydroxyacetone phosphate + NADH => Glycerol 3-phosphate + NAD; catalysed by Glycerol-3-phosphate dehydrogenase [NAD(+)], cytoplasmic (GPD1)
2. Anteisotridecanoyl-CoA + Glycerol 3-phosphate => Coenzyme A + LysoPA(a-13:0/0:0); catalysed by Glycerol-3-phosphate acyltransferase
3. LysoPA(a-13:0/0:0) + Isododecanoyl-CoA => PA(a-13:0/i-12:0) + Coenzyme A; catalysed by 1-Acyl-sn-glycerol-3-phosphate acyltransferase epsilon
4. Cytidine triphosphate + PA(a-13:0/i-12:0) => Pyrophosphate + CDP-DG(a-13:0/i-12:0); catalysed by Phosphatidate cytidylyltransferase 2
5. CDP-DG(a-13:0/i-12:0) + Glycerol 3-phosphate => PGP(a-13:0/i-12:0) + Cytidine monophosphate; catalysed by CDP-diacylglycerol--glycerol-3-phosphate 3-phosphatidyltransferase, mitochondrial

## References
PMID 16305752, PMID 16276094, PMID 19393038